AGORA2 uncultured Blautia sp ERR1022472: Starch and sucrose metabolism
Organism: uncultured Blautia sp ERR1022472
18 reactions and 22 genes.

reaction | equation | compartment | EC | gene rule | PMID
BGLA: 1,4-beta-D-Glucan glucohydrolase | cellobiose + H2O → 2 D-glucose | cytosol | 3.2.1.21 | uncultured_Blautia_sp_ERR1022472.RAST.CDS.2927 or uncultured_Blautia_sp_ERR1022472.RAST.CDS.1787 or uncultured_Blautia_sp_ERR1022472.RAST.CDS.1287 or uncultured_Blautia_sp_ERR1022472.RAST.CDS.3518 or uncultured_Blautia_sp_ERR1022472.RAST.CDS.2863 or uncultured_Blautia_sp_ERR1022472.RAST.CDS.3517 or uncultured_Blautia_sp_ERR1022472.RAST.CDS.2928 or uncultured_Blautia_sp_ERR1022472.RAST.CDS.4240 or uncultured_Blautia_sp_ERR1022472.RAST.CDS.1267 or uncultured_Blautia_sp_ERR1022472.RAST.CDS.3705 or uncultured_Blautia_sp_ERR1022472.RAST.CDS.2224 | -
CEPA: cellobiose phosphorylase | cellobiose + phosphate ⇌ D-Glucose 1-phosphate + D-glucose | cytosol | 2.4.1.20 | uncultured_Blautia_sp_ERR1022472.RAST.CDS.4161 | -
MLTP1: Maltodextrin phosphorylase (maltopentaose) | maltopentaose + phosphate ⇌ D-Glucose 1-phosphate + Maltotetraose | cytosol | 2.4.1.1 | uncultured_Blautia_sp_ERR1022472.RAST.CDS.215 or uncultured_Blautia_sp_ERR1022472.RAST.CDS.1393 | -
MLTP2: Maltodextrin phosphorylase (maltohexaose) | Maltohexaose + phosphate ⇌ D-Glucose 1-phosphate + maltopentaose | cytosol | 2.4.1.1 | uncultured_Blautia_sp_ERR1022472.RAST.CDS.1393 or uncultured_Blautia_sp_ERR1022472.RAST.CDS.215 | -
AMALT3: Amylomaltase (maltopentaose) | Maltose + maltopentaose → D-glucose + Maltohexaose | cytosol | 2.4.1.25 | uncultured_Blautia_sp_ERR1022472.RAST.CDS.1950 or uncultured_Blautia_sp_ERR1022472.RAST.CDS.636 | -
MLTP4: Maltose phosphorylase | Maltose + phosphate ⇌ beta D-Glucose 1-phosphate + D-glucose | cytosol | 2.4.1.8 | uncultured_Blautia_sp_ERR1022472.RAST.CDS.215 or uncultured_Blautia_sp_ERR1022472.RAST.CDS.1393 | -
AMALT4: Amylomaltase (maltohexaose) | Maltose + Maltohexaose → D-glucose + maltoheptaose | cytosol | 2.4.1.25 | uncultured_Blautia_sp_ERR1022472.RAST.CDS.636 or uncultured_Blautia_sp_ERR1022472.RAST.CDS.1950 | -
MLTG5: Maltodextrin glucosidase (maltoheptaose) | H2O + maltoheptaose → D-glucose + Maltohexaose | cytosol | 3.2.1.1 | uncultured_Blautia_sp_ERR1022472.RAST.CDS.2212 | -
MLTG4: Maltodextrin glucosidase (maltohexaose) | H2O + Maltohexaose → D-glucose + maltopentaose | cytosol | 3.2.1.1 | uncultured_Blautia_sp_ERR1022472.RAST.CDS.1786 | -
MLTG3: Maltodextrin glucosidase (maltopentaose) | H2O + maltopentaose → D-glucose + Maltotetraose | cytosol | 3.2.1.1 | uncultured_Blautia_sp_ERR1022472.RAST.CDS.1786 | -
AMALT2: Amylomaltase (maltotetraose) | Maltose + Maltotetraose → D-glucose + maltopentaose | cytosol | 2.4.1.25 | uncultured_Blautia_sp_ERR1022472.RAST.CDS.636 or uncultured_Blautia_sp_ERR1022472.RAST.CDS.1950 | -
MLTG2: Maltodextrin glucosidase (maltotetraose) | H2O + Maltotetraose → D-glucose + maltotriose | cytosol | 3.2.1.1 | uncultured_Blautia_sp_ERR1022472.RAST.CDS.2212 | -
AMALT1: Amylomaltase (maltotriose) | Maltose + maltotriose → D-glucose + Maltotetraose | cytosol | 2.4.1.25 | uncultured_Blautia_sp_ERR1022472.RAST.CDS.1950 or uncultured_Blautia_sp_ERR1022472.RAST.CDS.636 | -
MLTP5: maltodextrin phosphorylase | Maltotetraose + phosphate → D-Glucose 1-phosphate + maltotriose | cytosol | - | uncultured_Blautia_sp_ERR1022472.RAST.CDS.215 or uncultured_Blautia_sp_ERR1022472.RAST.CDS.1393 | -
MLTG1: Maltodextrin Glucosidase (Maltotriose) | H2O + maltotriose → D-glucose + Maltose | cytosol | 3.2.1.20 | uncultured_Blautia_sp_ERR1022472.RAST.CDS.1786 | -
MALT: Alpha-Glucosidase | H2O + Maltose → 2 D-glucose | cytosol | 3.2.1.20 | (uncultured_Blautia_sp_ERR1022472.RAST.CDS.1011 or uncultured_Blautia_sp_ERR1022472.RAST.CDS.2211) or uncultured_Blautia_sp_ERR1022472.RAST.CDS.1786 | -
MALTATr: maltose O-acetyltransferase | Acetyl-CoA + Maltose ⇌ Acetyl-maltose + CoA | cytosol | 2.3.1.79 | uncultured_Blautia_sp_ERR1022472.RAST.CDS.2465 or uncultured_Blautia_sp_ERR1022472.RAST.CDS.3973 | -
ISOMALT: Isomaltose 6-alpha-D-glucanohydrolase | H2O + Isomaltose, Brachiose → 2 D-glucose | cytosol | 3.2.1.10 | uncultured_Blautia_sp_ERR1022472.RAST.CDS.2212 | -